One subsystem of Path2Models BMID000000141006, a genome-scale metabolic model of Escherichia coli O157:H7 str. EDL933: 1 reaction and 1 gene.
The model assigns no subsystems; reactions are grouped by the KEGG pathway of their KEGG reaction, so a group may be only a fragment of its pathway. Arrows are two-way because the pipeline did not curate directions.

- Dimethylallyl diphosphate + polynucleotide <-> diphosphate(3-) + tRNA containing 6-isopentenyladenosine in the intracellular. delta2-isopentenyl-diphosphate:tRNA isopentenyltransferase (EC 2.5.1.75, 2.5.1.8), encoded by Z5778.

Subsystem: Zeatin biosynthesis